SRR9206203.asm1 (Gibbons-Lab/2021_microbiome_course_data): Nucleotides and nucleic acids
Organism: an organism or community that the file does not name
7 reactions and 3 genes.
The model file names no subsystems; reactions are grouped by the subsystem or pathway that their identifiers have in BiGG, VMH, KEGG or MetaCyc, so a group may be only a fragment of its pathway.

reaction | equation | compartment | EC | gene rule | PMID
3  nucleotidase  3  AMP | 3 AMP + H2O <=> Adenosine + Phosphate | cytosol | 3.1.3.6 | k141_16_38 | -
3  nucleotidase  3  UMP | 3 UMP + H2O <=> Phosphate + Uridine | cytosol | 3.1.3.6 | k141_16_38 | -
3  nucleotidase  3  cMP | 3 CMP + H2O <=> Cytidine + Phosphate | cytosol | 3.1.3.6 | k141_16_38 | -
3  nucleotidase  guanosine 3  phosphate | Guanosine 3 phosphate + H2O <=> Guanosine + Phosphate | cytosol | 3.1.3.6 | k141_16_38 | -
Deoxycytidine kinase | ATP + Deoxycytidine => ADP + DCMP + H+ | cytosol | 2.7.1.145, 2.7.1.213, 2.7.1.74 | k141_462_80 | -
Phosphoribosylformylglycinamidine synthase | ATP + N2-Formyl-N1-(5-phospho-D-ribosyl)glycinamide + L-Glutamine + H2O => ADP + 2-(Formamido)-N1-(5-phospho-D-ribosyl)acetamidine + L-Glutamate + 2 H+ + Phosphate | cytosol | 6.3.5.3 | k141_447_13 | -
Uricase | 2 H2O + O2 + Urate => Allantoin + CO2 + Hydrogen peroxide | cytosol | 1.7.3.3 | - | -